One subsystem of EMBL GEMs Clostridium methylpentosum DSM 5476, a genome-scale metabolic model of Clostridium methylpentosum DSM 5476: 15 reactions and 12 genes.
The model file names no subsystems; reactions are grouped by the subsystem or pathway that their identifiers have in BiGG, VMH, KEGG or MetaCyc, so a group may be only a fragment of its pathway.

- H+ + 2 Pyruvate -> (S)-2-Acetolactate + CO2 in the cytosol. Acetolactate synthase (EC 2.2.1.6), encoded by WP_006354765.1 or WP_006355218.1 or (WP_006352881.1 and WP_006354765.1) or (WP_006354765.1 and WP_006355217.1).
- (R)-2,3-Dihydroxy-3-methylbutanoate + NADP+ <-> (S)-2-Acetolactate + H+ + NADPH in the cytosol. Ketol-acid reductoisomerase (2,3-dihydroxy-3-methylbutanoate) (EC 1.1.1.86), encoded by WP_006355216.1.
- (R)-2,3-Dihydroxy-3-methylbutanoate -> 3-Methyl-2-oxobutanoate + H2O in the cytosol. Dihydroxy-acid dehydratase (2,3-dihydroxy-3-methylbutanoate) (EC 4.2.1.9), encoded by WP_040437307.1.
- 3-Methyl-2-oxobutanoate + Acetyl-CoA + H2O -> 3-Carboxy-3-hydroxy-4-methylpentanoate + CoA + H+ in the cytosol. 2-isopropylmalate synthase (EC 2.3.3.13), encoded by WP_006355255.1.
- 2-Isopropylmaleate + H2O <-> 3-Carboxy-3-hydroxy-4-methylpentanoate in the cytosol. 2-isopropylmalate hydratase (EC 4.2.1.33), encoded by WP_006354760.1 and WP_006354761.1.
- 2-Oxoglutarate + L-Valine <-> 3-Methyl-2-oxobutanoate + L-Glutamate in the cytosol. Valine transaminase (EC 2.6.1.6), encoded by WP_006353322.1.
- 2-Oxoglutarate + L-Isoleucine <-> (S)-3-Methyl-2-oxopentanoate + L-Glutamate in the cytosol. Isoleucine transaminase (EC 2.6.1.42), encoded by WP_006353322.1.
- 2-Oxoglutarate + L-Leucine <-> 4-Methyl-2-oxopentanoate + L-Glutamate in the cytosol. Leucine transaminase (EC 2.6.1.67), encoded by WP_006353322.1.
- 3-Carboxy-2-hydroxy-4-methylpentanoate + NAD+ -> 3-Carboxy-4-methyl-2-oxopentanoate + H+ + NADH in the cytosol. 3-isopropylmalate dehydrogenase (EC 1.1.1.85), encoded by WP_006354759.1.
- 3-Carboxy-4-methyl-2-oxopentanoate + H+ -> 4-Methyl-2-oxopentanoate + CO2 in the cytosol. 2-Oxo-4-methyl-3-carboxypentanoate decarboxylation (EC 1.1.1.85), encoded by WP_006354759.1 (can also be spontaneous).
- 3-Carboxy-2-hydroxy-4-methylpentanoate <-> 2-Isopropylmaleate + H2O in the cytosol. 3-isopropylmalate dehydratase (EC 4.2.1.33), encoded by WP_006354760.1 and WP_006354761.1.
- L-Threonine -> 2-Oxobutanoate + Ammonium in the cytosol. L-threonine deaminase (EC 4.3.1.19), encoded by WP_006355894.1.
- 2-Oxobutanoate + H+ + Pyruvate -> (S)-2-Aceto-2-hydroxybutanoate + CO2 in the cytosol. 2-aceto-2-hydroxybutanoate synthase (EC 2.2.1.6), encoded by (WP_006352881.1 and WP_006354765.1) or (WP_006354765.1 and WP_006355217.1) or (WP_006355217.1 and WP_006355218.1).
- (S)-2-Aceto-2-hydroxybutanoate + H+ + NADPH <-> (R)-2,3-Dihydroxy-3-methylpentanoate + NADP+ in the cytosol. Ketol-acid reductoisomerase (2-Acetolactate) (EC 1.1.1.86), encoded by WP_006355216.1.
- (R)-2,3-Dihydroxy-3-methylpentanoate -> (S)-3-Methyl-2-oxopentanoate + H2O in the cytosol. Dihydroxy-acid dehydratase (2,3-dihydroxy-3-methylpentanoate) (EC 4.2.1.9), encoded by WP_040437307.1.

Subsystem: Valine, leucine, and isoleucine metabolism